Folate Metabolism in an organism or community that the file does not name
Subsystem of model1 (rafaefarrukh/BSc_Thesis), a genome-scale metabolic model of an organism or community that the file does not name. It holds 14 reactions and 19 genes.
The model file names no subsystems; reactions are grouped by the subsystem or pathway that their identifiers have in BiGG, VMH, KEGG or MetaCyc, so a group may be only a fragment of its pathway.

1. Alkaline phosphatase  Dihydroneopterin (AKP1), EC 3.1.3.1
   2-Amino-4-hydroxy-6-(erythro-1,2,3-trihydroxypropyl)dihydropteridine triphosphate + 3 H2O → Dihydroneopterin + 2 H+ + 3 Phosphate  (cytosol)
   Genes: MPDKNC_04405

2. Folate reductase (FOLR2), EC 1.5.1.3
   Folate + H+ + NADPH → 7,8-Dihydrofolate + NADP+  (cytosol)
   Genes: MPDKNC_02625

3. Aminomethyltransferase (FOMETRi), EC 2.1.2.10
   5-Formyltetrahydrofolate + H+ → H2O + 5,10-Methenyltetrahydrofolate  (cytosol)
   Genes: MPDKNC_02921

4. Methenyltetrahydrofolate cyclohydrolase (MTHFC), EC 1.5.1.15, 3.5.4.9
   H2O + 5,10-Methenyltetrahydrofolate ⇌ 10-Formyltetrahydrofolate + H+  (cytosol)
   Genes: MPDKNC_02636 or MPDKNC_02850 or MPDKNC_04246

5. Methenyltetrahydrofolate cyclohydrolase (MTHFC_1), EC 1.5.1.15, 3.5.4.9
   H2O + 5,10-Methenyltetrahydrofolate → 10-Formyltetrahydrofolate + H+  (cytosol)
   Genes: MPDKNC_04246

6. Methylenetetrahydrofolate dehydrogenase (NADP) (MTHFD), EC 1.5.1.5
   5,10-Methylenetetrahydrofolate + NADP+ ⇌ 5,10-Methenyltetrahydrofolate + NADPH  (cytosol)
   Genes: MPDKNC_02850 or MPDKNC_04246

7. 5 formethyltetrahydrofolate cyclo ligase (FTHFCL), EC 6.3.3.2
   5-Formyltetrahydrofolate + ATP → ADP + 5,10-Methenyltetrahydrofolate + Phosphate  (cytosol)
   Genes: MPDKNC_02921

8. Formate-tetrahydrofolate ligase (FTHFLi), EC 6.3.4.3
   ATP + Formate + 5,6,7,8-Tetrahydrofolate → 10-Formyltetrahydrofolate + ADP + Phosphate  (cytosol)
   Genes: MPDKNC_02636

9. Glycolaldehyde dehydrogenase (GCALDD), EC 1.2.1.21
   Glycolaldehyde + H2O + NAD+ → Glycolate + 2 H+ + NADH  (cytosol)
   Genes: MPDKNC_00526 or MPDKNC_00610 or MPDKNC_01083 or MPDKNC_01181 or MPDKNC_03432

10. Glycine Cleavage System (GLYCL), EC 1.4.4.2, 1.8.1.4, 2.1.2.10
   Glycine + NAD+ + 5,6,7,8-Tetrahydrofolate → CO2 + 5,10-Methylenetetrahydrofolate + NADH + Ammonium  (cytosol)
   Genes: MPDKNC_00322 or MPDKNC_02876 or (MPDKNC_00322 and MPDKNC_02878 and MPDKNC_03305)

11. Methylenetetrahydrofolate dehydrogenase  NAD (MTHFD2i), EC 1.5.1.15
   5,10-Methylenetetrahydrofolate + NAD+ → 5,10-Methenyltetrahydrofolate + NADH  (cytosol)
   Genes: MPDKNC_00952

12. 5 10 methylenetetrahydrofolatereductase  NADPH (MTHFR3), EC 1.5.1.20
   2 H+ + 5,10-Methylenetetrahydrofolate + NADPH → 5-Methyltetrahydrofolate + NADP+  (cytosol)
   Genes: MPDKNC_02191

13. 2-amino-4-hydroxy-6-hydroxymethyldihydropteridine diphosphokinase (HPPK)
   2 Amino 4 hydroxy 6 hydroxymethyl 7 8 dihydropteridine + ATP → 2 Amino 4 hydroxy 6 hydroxymethyl 7 8 dihydropteridine diphosphate + AMP + H+  (cytosol)
   Genes: MPDKNC_00107

14. Dihydropteroate synthase (FOLD3), EC 2.5.1.15
   2 Amino 4 hydroxy 6 hydroxymethyl 7 8 dihydropteridine diphosphate + 4-Aminobenzoate → Dihydropteroate + Diphosphate  (cytosol)
   Genes: MPDKNC_00105